Organism: Homo sapiens
Category: Metabolic

## Reactions
1. NADH + Dihydroxyacetone phosphate + Hydrogen Ion => NAD + Glycerol 3-phosphate; catalyst: Glycerol-3-phosphate dehydrogenase [NAD(+)], cytoplasmic (GPD1)
2. Nervonoyl-CoA + Glycerol 3-phosphate => Coenzyme A + LPA(24:1(15Z)/0:0); catalyst: Glycerol-3-phosphate acyltransferase 1, mitochondrial (GPAM)
3. Clupanodonoyl-CoA + LPA(24:1(15Z)/0:0) => Coenzyme A + PA(24:1(15Z)/22:5(7Z,10Z,13Z,16Z,19Z)); catalyst: 1-acyl-sn-glycerol-3-phosphate acyltransferase alpha (AGPAT1)
4. Water + PA(24:1(15Z)/22:5(7Z,10Z,13Z,16Z,19Z)) => DG(24:1(15Z)/22:5(7Z,10Z,13Z,16Z,19Z)/0:0) + Phosphate; catalyst: Phosphatidate phosphatase LPIN1 (LPIN1)
5. Linoleoyl-CoA + DG(24:1(15Z)/22:5(7Z,10Z,13Z,16Z,19Z)/0:0) => TG(24:1(15Z)/22:5(7Z,10Z,13Z,16Z,19Z)/18:2(9Z,12Z)) + Coenzyme A; catalyst: Diacylglycerol O-acyltransferase 1 (DGAT1)

## Linked pathways
Glycolysis via Dihydroxyacetone phosphate

## Proteins
Glycerol-3-phosphate acyltransferase 1, mitochondrial (GPAM, Q9HCL2); Glycerol-3-phosphate dehydrogenase [NAD(+)], cytoplasmic (GPD1, P21695); 1-acyl-sn-glycerol-3-phosphate acyltransferase alpha (AGPAT1, Q99943); Diacylglycerol O-acyltransferase 1 (DGAT1, O75907); Phosphatidate phosphatase LPIN1 (LPIN1, Q14693)

## Metabolites
Clupanodonoyl-CoA; Coenzyme A; DG(24:1(15Z)/22:5(7Z,10Z,13Z,16Z,19Z)/0:0); Dihydroxyacetone phosphate; Glycerol 3-phosphate; Hydrogen Ion; LPA(24:1(15Z)/0:0); Linoleoyl-CoA; NAD; NADH; Nervonoyl-CoA; PA(24:1(15Z)/22:5(7Z,10Z,13Z,16Z,19Z)); Phosphate; TG(24:1(15Z)/22:5(7Z,10Z,13Z,16Z,19Z)/18:2(9Z,12Z)); Water

## Description
A triglyceride (TG, triacylglycerol, TAG, or triacylglyceride) is an ester derived from glycerol and three fatty acids. Triglycerides are the main constituents of body fat in humans and other animals, as well as vegetable fat. They are also present in the blood to enable the bidirectional transference of adipose fat and blood glucose from the liver, and are a major component of human skin oils. (Wikipedia) De novo biosynthesis of triglycerides is also known as the phosphatidic acid pathway, and it is mainly associated with the liver and adipose tissue. All membrane-localized enzymes are coloured dark green in the image. First, dihydroxyacetone phosphate (or glycerone phosphate) from glycolysis is used by the cytosolic enzyme glycerol-3-phosphate dehydrogenase [NAD(+)] to synthesize sn-glycerol 3-phosphate. Second, the mitochondrial outer membrane enzyme glycerol-3-phosphate acyltransferase esterifies an acyl-group to the sn-1 position of sn-glycerol 3-phosphate to form 1-acyl-sn-glycerol 3-phosphate (lysophosphatidic acid or LPA). The next three steps are localized to the endoplasmic reticulum membrane. The enzyme 1-acyl-sn-glycerol-3-phosphate acyltransferase converts LPA into phosphatidic acid (1,2-diacyl-sn-glycerol 3-phosphate) by esterifying an acyl-group to the sn-2 position of the glycerol backbone. Next, magnesium-dependent phosphatidate phosphatase catalyzes the conversion of phosphatidic acid into diacylglycerol. Last, the enzyme diacylglycerol O-acyltransferase synthesizes triacylglycerol from diacylglycerol and a fatty acyl-CoA.

## References
PMID 18238778, PMID 21873652, PMID 16214399, PMID 8944226, PMID 24549054, PMID 7772607, PMID 14702039, PMID 17974005

Pathway: De Novo Triacylglycerol Biosynthesis TG(24:1(15Z)/22:5(7Z,10Z,13Z,16Z,19Z)/18:2(9Z,12Z)) (SMP0024103, PW024978)